One subsystem of iCN718 strain model 470.1375, a genome-scale metabolic model of Acinetobacter baumannii strain 470.1375: 13 reactions and 13 genes.

1. Arabinose-5-phosphate isomerase, EC 5.3.1.13
   D-Ribulose 5-phosphate <=> D-Arabinose 5-phosphate  (cytosol)
   Genes: ABAYE2492

2. 3-deoxy -D-manno-octulosonic -acid 8-phosphate synthase, EC 2.5.1.55
   D-Arabinose 5-phosphate + H2O + Phosphoenolpyruvate => 3-Deoxy-D-manno-octulosonate 8-phosphate + Phosphate  (cytosol)
   Genes: ABAYE1668

3. 3-deoxy-manno-octulosonate-8-phosphatase, EC 3.1.3.45
   H2O + 3-Deoxy-D-manno-octulosonate 8-phosphate => 3-Deoxy-D-manno-2-octulosonate + Phosphate  (cytosol)
   Genes: ABAYE2491

4. 3-deoxy-manno-octulosonate cytidylyltransferase, EC 2.7.7.38
   CTP C9H12N3O14P3 + 3-Deoxy-D-manno-2-octulosonate => CMP-3-deoxy-D-manno-octulosonate + Diphosphate  (cytosol)
   Genes: ABAYE2076

5. 3-deoxy-D-manno-octulosonic acid transferase, EC 2.4.99.12
   CMP-3-deoxy-D-manno-octulosonate + 2,3,2'3'-Tetrakis(beta-hydroxymyristoyl)-D-glucosaminyl-1,6-beta-D-glucosamine 1,4'-bisphosphate => CMP C9H12N3O8P + H+ + KDO-lipid IV(A)  (cytosol)
   Genes: ABAYE0175

6. 3-deoxy-D-manno-octulosonic acid transferase, EC 2.4.99.13
   CMP-3-deoxy-D-manno-octulosonate + KDO-lipid IV(A) => CMP C9H12N3O8P + H+ + KDO(2)-lipid IV(A)  (cytosol)
   Genes: ABAYE0175

7. UNGSA1
   Tetradecanoyl-ACP + UDP-N-acetyl-D-glucosamine => Acyl carrier protein + UDP-3-O-(3-hydroxytetradecanoyl)-N-acetylglucosamine  (cytosol)
   Genes: ABAYE1587

8. UDP-3-O-acetylglucosamine deacetylase, EC 3.5.1.108
   H2O + UDP-3-O-(3-hydroxytetradecanoyl)-N-acetylglucosamine => Acetate + UDP-3-O-(3-hydroxytetradecanoyl)-D-glucosamine  (cytosol)
   Genes: ABAYE0154

9. UNGSA2
   Tetradecanoyl-ACP + UDP-3-O-(3-hydroxytetradecanoyl)-D-glucosamine => Acyl carrier protein + H+ + UDP-2,3-bis(3-hydroxytetradecanoyl)glucosamine  (cytosol)
   Genes: ABAYE1585

10. Lipid A disaccaride synthase, EC 2.4.1.182
   2,3-Bis(3-hydroxytetradecanoyl)-beta-D-glucosaminyl 1-phosphate + UDP-2,3-bis(3-hydroxytetradecanoyl)glucosamine => H+ + Lipid A Disaccharide + UDP C9H11N2O12P2  (cytosol)
   Genes: ABAYE1983

11. Tetraacyldisaccharide 4'kinase, EC 2.7.1.130
   ATP C10H12N5O13P3 + Lipid A Disaccharide => ADP C10H12N5O10P2 + H+ + 2,3,2'3'-Tetrakis(beta-hydroxymyristoyl)-D-glucosaminyl-1,6-beta-D-glucosamine 1,4'-bisphosphate  (cytosol)
   Genes: ABAYE2077

12. UDDH23
   H2O + UDP-2,3-bis(3-hydroxytetradecanoyl)glucosamine => H+ + 2,3-Bis(3-hydroxytetradecanoyl)-beta-D-glucosaminyl 1-phosphate + UMP C9H11N2O9P  (cytosol)
   Genes: ABAYE1453

13. LAULKD
   KDO2-(lauroyl)-lipid4 + Tetradecanoyl-ACP => Acyl carrier protein + KDO(2)-lipid IV(A)  (cytosol)
   Genes: ABAYE0885 or ABAYE3343

Genes: ABAYE0154, ABAYE1983, ABAYE2077, ABAYE0175, ABAYE2492, ABAYE1668, ABAYE2491, ABAYE2076, ABAYE1453, ABAYE1587, ABAYE1585, ABAYE0885, ABAYE3343

Subsystem: Lipopolysaccharide biosynthesis